Published model iCA1273: Murein Biosynthesis
Organism: an organism that the file does not name
15 reactions and 9 genes.
The model file names no subsystems; reactions are grouped by the subsystem or pathway that their identifiers have in BiGG, VMH, KEGG or MetaCyc, so a group may be only a fragment of its pathway.

reaction | equation | compartment | EC | gene rule | PMID
MPTG: murein polymerizing transglycosylase | 2 Undecaprenyl diphospho N acetylmuramoyl N acetylglucosamine L ala D glu meso 2 6 diaminopimeloyl D ala D ala -> 2 H+ + two linked disacharide pentapeptide murein units uncrosslinked middle of chain + 2 Undecaprenyl diphosphate | periplasm | - | ECW_m2744 or ECW_m0146 or ECW_m3651 | -
MCTP1App: murein crosslinking transpeptidase 1A A2pm D ala periplasm | two linked disacharide pentapeptide murein units uncrosslinked middle of chain -> D Alanine + two disacharide linked murein units pentapeptide crosslinked tetrapeptide A2pm >D ala middle of chain | periplasm | - | ECW_m0083 or ECW_m0689 or ECW_m0146 or ECW_m3651 | -
MDDCP1pp: murein D D carboxypeptidase murein5px4p periplasm | H2O + two disacharide linked murein units pentapeptide crosslinked tetrapeptide A2pm >D ala middle of chain -> D Alanine + two disacharide linked murein units tetrapeptide corsslinked tetrapeptide A2pm >D ala middle of chain | periplasm | 3.4.16.4 | ECW_m0686 or ECW_m3454 or ECW_m0897 or ECW_m2169 | -
MLDCP1App: murein L D carboxypeptidase murein5px4p periplasm | H2O + two disacharide linked murein units pentapeptide crosslinked tetrapeptide A2pm >D ala middle of chain -> D Alanyl D alanine + two disacharide linked murein units tripeptide crosslinked tetrapeptide A2pm >D ala middle of chain | periplasm | 3.4.17.13 | - | -
MCTP1Bpp: murein crosslinking transpeptidase 1B A2pm A2pm periplasm | two linked disacharide pentapeptide murein units uncrosslinked middle of chain -> D Alanyl D alanine + two disacharide linked murein units pentapeptide corsslinked tripeptide A2pm >A2pm middle of chain | periplasm | - | ECW_m0146 or ECW_m3651 | -
MLDCP3App: murein L D carboxypeptidase murein5px3p periplasm | H2O + two disacharide linked murein units pentapeptide corsslinked tripeptide A2pm >A2pm middle of chain -> D Alanyl D alanine + two disacharide linked murein units tripeptide crosslinked tripeptide A2pm >A2pm middle of chain | periplasm | 3.4.17.13 | - | -
MDDCP3pp: murein D D carboxypeptidase murein5p5p periplasm | H2O + two linked disacharide pentapeptide murein units uncrosslinked middle of chain -> D Alanine + two linked disacharide pentapeptide and tetrapeptide murein units uncrosslinked middle of chain | periplasm | 3.4.16.4 | ECW_m0686 or ECW_m3454 or ECW_m0897 or ECW_m2169 | -
MDDCP4pp: murein D D carboxypeptidase murein5p4p periplasm | H2O + two linked disacharide pentapeptide and tetrapeptide murein units uncrosslinked middle of chain -> D Alanine + two linked disacharide tetrapeptide murein units uncrosslinked middle of chain | periplasm | 3.4.16.4 | ECW_m0686 or ECW_m3454 or ECW_m0897 or ECW_m2169 | -
MLDCP1Bpp: murein L D carboxypeptidase murein4p4p periplasm | H2O + two linked disacharide tetrapeptide murein units uncrosslinked middle of chain -> D Alanine + two linked disacharide tetrapeptide and tripeptide murein units uncrosslinked middle of chain | periplasm | 3.4.17.13 | - | -
MLDCP2Bpp: murein L D carboxypeptidase murein4p3p periplasm | H2O + two linked disacharide tetrapeptide and tripeptide murein units uncrosslinked middle of chain -> D Alanine + two linked disacharide tripeptide murein units uncrosslinked middle of chain | periplasm | 3.4.17.13 | - | -
MLDCP2App: murein L D carboxypeptidase murein5p5p periplasm | H2O + two linked disacharide pentapeptide murein units uncrosslinked middle of chain -> D Alanyl D alanine + two linked disacharide pentapeptide and tripeptide murein units uncrosslinked middle of chain | periplasm | 3.4.17.13 | - | -
MDDCP5pp: murein D D carboxypeptidase murein5p3p periplasm | H2O + two linked disacharide pentapeptide and tripeptide murein units uncrosslinked middle of chain -> D Alanine + two linked disacharide tetrapeptide and tripeptide murein units uncrosslinked middle of chain | periplasm | 3.4.16.4 | ECW_m0686 or ECW_m3454 or ECW_m0897 or ECW_m2169 | -
MPTG2: murein polymerizing transglycosylase 2 three linked units | two linked disacharide pentapeptide murein units uncrosslinked middle of chain + Undecaprenyl diphospho N acetylmuramoyl N acetylglucosamine L ala D glu meso 2 6 diaminopimeloyl D ala D ala -> H+ + three linked disacharide pentapeptide murein units uncrosslinked middle of chain + Undecaprenyl diphosphate | periplasm | - | ECW_m0146 or ECW_m2744 or ECW_m3651 | -
MCTP2App: murein crosslinking transpeptidase 1A A2pm D ala periplasm | three linked disacharide pentapeptide murein units uncrosslinked middle of chain -> 2 D Alanine + three disacharide linked murein units pentapeptide crosslinked tetrapeptide A2pm >D ala tetrapeptide corsslinked tetrapeptide A2pm >D ala middle of chain | periplasm | - | ECW_m0083 or ECW_m0689 or ECW_m3651 or ECW_m0146 | -
MDDCP2pp: murein D D carboxypeptidase murein5px4px4p periplasm | H2O + three disacharide linked murein units pentapeptide crosslinked tetrapeptide A2pm >D ala tetrapeptide corsslinked tetrapeptide A2pm >D ala middle of chain -> D Alanine + three disacharide linked murein units tetrapeptide crosslinked tetrapeptide A2pm >D ala tetrapeptide corsslinked tetrapeptide A2pm >D ala middle of chain | periplasm | 3.4.16.4 | ECW_m0686 or ECW_m3454 or ECW_m0897 or ECW_m2169 | -